# Glyoxylate and dicarboxylate metabolism - Streptococcus anginosus C238
KEGG pathway sanc00630
Organism: Streptococcus anginosus C238 (Prokaryotes > Bacteria > Bacilli > Streptococcus)
Derived from the reference map by orthology, which does not show that the pathway is active here.
Class: Metabolism > Carbohydrate metabolism

[Reactions]
  Acetyl-CoA => Acetoacetyl-CoA. 2 Acetyl-CoA <=> CoA + Acetoacetyl-CoA (R00238, EC 2.3.1.9). Catalysed by acetyl-CoA C-acetyltransferase: SANR_1045.
  2-Phosphoglycolate => Glycolate. 2-Phosphoglycolate + H2O <=> Glycolate + Orthophosphate (R01334, EC 3.1.3.18). Catalysed by phosphoglycolate phosphatase: SANR_2099.
  Glycine => L-Serine. 5,10-Methylenetetrahydrofolate + Glycine + H2O <=> Tetrahydrofolate + L-Serine (R00945, EC 2.1.2.1). Catalysed by glycine hydroxymethyltransferase: glyA (SANR_1000).
  Glycine => Ammonia. Glycine + Tetrahydrofolate + NAD+ <=> 5,10-Methylenetetrahydrofolate + Ammonia + CO2 + NADH + H+ (R01221, EC 1.4.1.27). Catalysed by dihydrolipoyl dehydrogenase: acoL (SANR_1025).
  Acetyl-CoA + Oxaloacetate <=> Citrate. Citrate + CoA <=> Acetyl-CoA + H2O + Oxaloacetate (R00351, EC 2.3.3.5). Catalysed by 2-methylcitrate synthase: citZ (SANR_0544).
  Citrate <=> cis-Aconitate. Citrate <=> cis-Aconitate + H2O (R01325, EC 4.2.1.3). Catalysed by aconitate hydratase A / 2-methylisocitrate dehydratase: acnA (SANR_0543).
  cis-Aconitate <=> Isocitrate. Isocitrate <=> cis-Aconitate + H2O (R01900, EC 4.2.1.3). Catalysed by aconitate hydratase A / 2-methylisocitrate dehydratase: acnA.
  L-Glutamate => L-Glutamine. ATP + L-Glutamate + Ammonia <=> ADP + Orthophosphate + L-Glutamine (R00253, EC 6.3.1.2). Catalysed by glutamine synthetase: glnA (SANR_0222).
  D-Glycerate => 2-Phospho-D-glycerate. D-Glycerate + ATP <=> 2-Phospho-D-glycerate + ADP (R08572, EC 2.7.1.165). Catalysed by glycerate 2-kinase: SANR_0727.
  4-Hydroxy-2-oxoglutarate <=> Pyruvate + Glyoxylate (R00470, EC 4.1.3.42). Catalysed by 2-dehydro-3-deoxyphosphogluconate aldolase / (4S)-4-hydroxy-2-oxoglutarate aldolase: SANR_1716.
